One subsystem of blankName (saracardoso/Metabolic_Models), a genome-scale metabolic model of Homo sapiens: 62 reactions and 8 genes.

reaction | equation | compartment | EC | gene rule | PMID
MAR00154 | H2O + propanoyl-CoA → CoA + H+ + propanoate | cytosol | 3.1.2.2 | ACOT7 or ACOT2 or ACOT9 or BAAT or ACOT4 or ACOT1 or ACOT6 | 11013297, 11013297 Closed in the default model.
MAR00189 | H2O + lauroyl-CoA → CoA + H+ + lauric acid | cytosol | 3.1.2.2 | ACOT7 or ACOT2 or BAAT or ACOT4 or ACOT1 or ACOT6 | - Closed in the default model.
MAR00193 | H2O + tridecanoyl-CoA → CoA + H+ + tridecylic acid | cytosol | 3.1.2.2 | ACOT7 or ACOT2 or BAAT or ACOT4 or ACOT1 or ACOT6 | - Closed in the default model.
MAR00197 | H2O + myristoyl-CoA → CoA + H+ + myristic acid | cytosol | 3.1.2.2 | ACOT7 or ACOT2 or BAAT or ACOT4 or ACOT1 or ACOT6 | - Closed in the default model.
MAR00201 | (9E)-tetradecenoyl-CoA + H2O → (9E)-tetradecenoic acid + CoA + H+ | cytosol | 3.1.2.2 | ACOT7 or ACOT2 or BAAT or ACOT4 or ACOT1 or ACOT6 | - Closed in the default model.
MAR00206 | (7Z)-tetradecenoyl-CoA + H2O → (7Z)-tetradecenoic acid + CoA + H+ | cytosol | 3.1.2.2 | ACOT7 or ACOT2 or BAAT or ACOT4 or ACOT1 or ACOT6 | - Closed in the default model.
MAR00210 | 5-tetradecenoyl-CoA + H2O → CoA + H+ + physeteric acid | cytosol | 3.1.2.2 | ACOT7 or ACOT2 or BAAT or ACOT4 or ACOT1 or ACOT6 | - Closed in the default model.
MAR00214 | H2O + pentadecanoyl-CoA → CoA + H+ + pentadecylic acid | cytosol | 3.1.2.2 | ACOT7 or ACOT2 or BAAT or ACOT4 or ACOT1 or ACOT6 | - Closed in the default model.
MAR00223 | H2O + palmitoyl-CoA → CoA + H+ + palmitate | cytosol | 3.1.2.2 | ACOT7 or ACOT2 or BAAT or ACOT4 or ACOT1 or ACOT6 | - Closed in the default model.
MAR00230 | H2O + palmitoleoyl-CoA → CoA + H+ + palmitolate | cytosol | 3.1.2.2 | ACOT7 or ACOT2 or BAAT or ACOT4 or ACOT1 or ACOT6 | - Closed in the default model.
MAR00234 | 7-hexadecenoyl-CoA + H2O → 7-palmitoleic acid + CoA + H+ | cytosol | 3.1.2.2 | ACOT7 or ACOT2 or BAAT or ACOT4 or ACOT1 or ACOT6 | - Closed in the default model.
MAR00238 | H2O + heptadecanoyl-CoA → CoA + H+ + margaric acid | cytosol | 3.1.2.2 | ACOT7 or ACOT2 or BAAT or ACOT4 or ACOT1 or ACOT6 | - Closed in the default model.
MAR00242 | (10Z)-heptadecenoyl-CoA + H2O → (10Z)-heptadecenoic acid + CoA + H+ | cytosol | 3.1.2.2 | ACOT7 or ACOT2 or BAAT or ACOT4 or ACOT1 or ACOT6 | - Closed in the default model.
MAR00246 | 9-heptadecenoyl-CoA + H2O → 9-heptadecylenic acid + CoA + H+ | cytosol | 3.1.2.2 | ACOT7 or ACOT2 or BAAT or ACOT4 or ACOT1 or ACOT6 | - Closed in the default model.
MAR00250 | H2O + stearoyl-CoA → CoA + H+ + stearate | cytosol | 3.1.2.2 | ACOT7 or ACOT2 or BAAT or ACOT4 or ACOT1 or ACOT6 | 10092594, 9153233, 16103133, 16940157, 16103133, 16940157, 10578051, 16103133, 16940157, 16103133, 16940157, 16103133, 16940157, 16940157 Closed in the default model.
MAR00256 | (13Z)-octadecenoyl-CoA + H2O → (13Z)-octadecenoic acid + CoA + H+ | cytosol | 3.1.2.2 | ACOT7 or ACOT2 or BAAT or ACOT4 or ACOT1 or ACOT6 | - Closed in the default model.
MAR00260 | cis-vaccenoyl-CoA + H2O → cis-vaccenic acid + CoA + H+ | cytosol | 3.1.2.2 | ACOT7 or ACOT2 or BAAT or ACOT4 or ACOT1 or ACOT6 | - Closed in the default model.
MAR00264 | H2O + oleoyl-CoA → CoA + H+ + oleate | cytosol | 3.1.2.2 | ACOT7 or ACOT2 or BAAT or ACOT4 or ACOT1 or ACOT6 | - Closed in the default model.
MAR00268 | (9E)-octadecenoyl-CoA + H2O → CoA + elaidate + H+ | cytosol | 3.1.2.2 | ACOT7 or ACOT2 or BAAT or ACOT4 or ACOT1 or ACOT6 | - Closed in the default model.
MAR00272 | (7Z)-octadecenoyl-CoA + H2O → (7Z)-octadecenoic acid + CoA + H+ | cytosol | 3.1.2.2 | ACOT7 or ACOT2 or BAAT or ACOT4 or ACOT1 or ACOT6 | - Closed in the default model.
MAR00276 | (6Z,9Z)-octadecadienoyl-CoA + H2O → (6Z,9Z)-octadecadienoic acid + CoA + H+ | cytosol | 3.1.2.2 | ACOT7 or ACOT2 or BAAT or ACOT4 or ACOT1 or ACOT6 | - Closed in the default model.
MAR00280 | H2O + nonadecanoyl-CoA → CoA + H+ + nonadecylic acid | cytosol | 3.1.2.2 | ACOT7 or ACOT2 or BAAT or ACOT4 or ACOT1 or ACOT6 | - Closed in the default model.
MAR00284 | eicosanoyl-CoA + H2O → CoA + eicosanoate + H+ | cytosol | 3.1.2.2 | ACOT7 or ACOT2 or BAAT or ACOT4 or ACOT1 or ACOT6 | 10092594, 9153233, 16103133, 16940157, 16103133, 16940157, 10578051, 16103133, 16940157, 16103133, 16940157, 16103133, 16940157, 16940157 Closed in the default model.
MAR00290 | (13Z)-eicosenoyl-CoA + H2O → (13Z)-eicosenoic acid + CoA + H+ | cytosol | 3.1.2.2 | ACOT7 or ACOT2 or BAAT or ACOT4 or ACOT1 or ACOT6 | - Closed in the default model.
MAR00294 | (11Z)-eicosenoyl-CoA + H2O → cis-gondoic acid + CoA + H+ | cytosol | 3.1.2.2 | ACOT7 or ACOT2 or BAAT or ACOT4 or ACOT1 or ACOT6 | - Closed in the default model.
MAR00298 | 9-eicosenoyl-CoA + H2O → 9-eicosenoic acid + CoA + H+ | cytosol | 3.1.2.2 | ACOT7 or ACOT2 or BAAT or ACOT4 or ACOT1 or ACOT6 | - Closed in the default model.
MAR00302 | (8Z,11Z)-eicosadienoyl-CoA + H2O → 8,11-eicosadienoic acid + CoA + H+ | cytosol | 3.1.2.2 | ACOT7 or ACOT2 or BAAT or ACOT4 or ACOT1 or ACOT6 | - Closed in the default model.
MAR00306 | (5Z,8Z,11Z)-eicosatrienoyl-CoA + H2O → CoA + H+ + mead acid | cytosol | 3.1.2.2 | ACOT7 or ACOT2 or BAAT or ACOT4 or ACOT1 or ACOT6 | - Closed in the default model.
MAR00310 | H2O + heneicosanoyl-CoA → CoA + H+ + henicosanoic acid | cytosol | 3.1.2.2 | ACOT7 or ACOT2 or BAAT or ACOT4 or ACOT1 or ACOT6 | - Closed in the default model.
MAR00314 | docosanoyl-CoA + H2O → behenic acid + CoA + H+ | cytosol | 3.1.2.2 | ACOT7 or ACOT2 or BAAT or ACOT4 or ACOT1 or ACOT6 | 10092594, 9153233, 16103133, 16940157, 16103133, 16940157, 10578051, 16103133, 16940157, 16103133, 16940157, 16103133, 16940157, 16940157 Closed in the default model.
MAR00320 | (13Z)-docosenoyl-CoA + H2O → cis-erucic acid + CoA + H+ | cytosol | 3.1.2.2 | ACOT7 or ACOT2 or BAAT or ACOT4 or ACOT1 or ACOT6 | - Closed in the default model.
MAR00324 | (11Z)-docosenoyl-CoA + H2O → cis-cetoleic acid + CoA + H+ | cytosol | 3.1.2.2 | ACOT7 or ACOT2 or BAAT or ACOT4 or ACOT1 or ACOT6 | - Closed in the default model.
MAR00328 | H2O + tricosanoyl-CoA → CoA + H+ + tricosanoic acid | cytosol | 3.1.2.2 | ACOT7 or ACOT2 or BAAT or ACOT4 or ACOT1 or ACOT6 | - Closed in the default model.
MAR00332 | H2O + tetracosanoyl-CoA → CoA + H+ + lignocerate | cytosol | 3.1.2.2 | ACOT7 or ACOT2 or BAAT or ACOT4 or ACOT1 or ACOT6 | 10092594, 9153233, 16103133, 16940157, 16103133, 16940157, 10578051, 16103133, 16940157, 16103133, 16940157, 16103133, 16940157, 16940157 Closed in the default model.
MAR00338 | (15Z)-tetracosenoyl-CoA + H2O → CoA + H+ + nervonic acid | cytosol | 3.1.2.2 | ACOT7 or ACOT2 or BAAT or ACOT4 or ACOT1 or ACOT6 | - Closed in the default model.
MAR00342 | H2O + hexacosanoyl-CoA → cerotic acid + CoA + H+ | cytosol | 3.1.2.2 | ACOT7 or ACOT2 or BAAT or ACOT4 or ACOT1 or ACOT6 | - Closed in the default model.
MAR00346 | H2O + hexacosenoyl-CoA → CoA + H+ + ximenic acid | cytosol | 3.1.2.2 | ACOT7 or ACOT2 or BAAT or ACOT4 or ACOT1 or ACOT6 | - Closed in the default model.
MAR00350 | H2O + linolenoyl-CoA → CoA + H+ + linolenate | cytosol | 3.1.2.2 | ACOT7 or ACOT2 or BAAT or ACOT4 or ACOT1 or ACOT6 | - Closed in the default model.
MAR00354 | (6Z,9Z,12Z,15Z)-octadecatetraenoyl-CoA + H2O → CoA + H+ + stearidonic acid | cytosol | 3.1.2.2 | ACOT7 or ACOT2 or BAAT or ACOT4 or ACOT1 or ACOT6 | - Closed in the default model.
MAR00358 | (8Z,11Z,14Z,17Z)-eicosatetraenoyl-CoA + H2O → CoA + H+ + omega-3-arachidonic acid | cytosol | 3.1.2.2 | ACOT7 or ACOT2 or BAAT or ACOT4 or ACOT1 or ACOT6 | - Closed in the default model.
MAR00362 | (5Z,8Z,11Z,14Z,17Z)-eicosapentaenoyl-CoA + H2O → CoA + EPA + H+ | cytosol | 3.1.2.2 | ACOT7 or ACOT2 or BAAT or ACOT4 or ACOT1 or ACOT6 | - Closed in the default model.
MAR00366 | (7Z,10Z,13Z,16Z,19Z)-docosapentaenoyl-CoA + H2O → CoA + DPA + H+ | cytosol | 3.1.2.2 | ACOT7 or ACOT2 or BAAT or ACOT4 or ACOT1 or ACOT6 | - Closed in the default model.
MAR00370 | (9Z,12Z,15Z,18Z,21Z)-tetracosapentaenoyl-CoA + H2O → (9Z,12Z,15Z,18Z,21Z)-TPA + CoA + H+ | cytosol | 3.1.2.2 | ACOT7 or ACOT2 or BAAT or ACOT4 or ACOT1 or ACOT6 | - Closed in the default model.
MAR00374 | (6Z,9Z,12Z,15Z,18Z,21Z)-tetracosahexaenoyl-CoA + H2O → (6Z,9Z,12Z,15Z,18Z,21Z)-THA + CoA + H+ | cytosol | 3.1.2.2 | ACOT7 or ACOT2 or BAAT or ACOT4 or ACOT1 or ACOT6 | - Closed in the default model.
MAR00378 | (4Z,7Z,10Z,13Z,16Z,19Z)-docosahexaenoyl-CoA + H2O → CoA + DHA + H+ | cytosol | 3.1.2.2 | ACOT7 or ACOT2 or BAAT or ACOT4 or ACOT1 or ACOT6 | - Closed in the default model.
MAR00382 | (11Z,14Z,17Z)-eicosatrienoyl-CoA + H2O → (11Z,14Z,17Z)-eicosatrienoic acid + CoA + H+ | cytosol | 3.1.2.2 | ACOT7 or ACOT2 or BAAT or ACOT4 or ACOT1 or ACOT6 | - Closed in the default model.
MAR00386 | 13,16,19-docosatrienoyl-CoA + H2O → 13,16,19-docosatrienoic acid + CoA + H+ | cytosol | 3.1.2.2 | ACOT7 or ACOT2 or BAAT or ACOT4 or ACOT1 or ACOT6 | - Closed in the default model.
MAR00390 | 10,13,16,19-docosatetraenoyl-CoA + H2O → 10,13,16,19-docosatetraenoic acid + CoA + H+ | cytosol | 3.1.2.2 | ACOT7 or ACOT2 or BAAT or ACOT4 or ACOT1 or ACOT6 | - Closed in the default model.
MAR00394 | 12,15,18,21-tetracosatetraenoyl-CoA + H2O → 12,15,18,21-tetracosatetraenoic acid + CoA + H+ | cytosol | 3.1.2.2 | ACOT7 or ACOT2 or BAAT or ACOT4 or ACOT1 or ACOT6 | - Closed in the default model.
MAR00398 | H2O + linoleoyl-CoA → CoA + H+ + linoleate | cytosol | 3.1.2.2 | ACOT7 or ACOT2 or BAAT or ACOT4 or ACOT1 or ACOT6 | - Closed in the default model.
MAR00402 | gamma-linolenoyl-CoA + H2O → CoA + gamma-linolenate + H+ | cytosol | 3.1.2.2 | ACOT7 or ACOT2 or BAAT or ACOT4 or ACOT1 or ACOT6 | - Closed in the default model.
MAR00406 | dihomo-gamma-linolenoyl-CoA + H2O → CoA + dihomo-gamma-linolenate + H+ | cytosol | 3.1.2.2 | ACOT7 or ACOT2 or BAAT or ACOT4 or ACOT1 or ACOT6 | - Closed in the default model.
MAR00410 | arachidonyl-CoA + H2O → arachidonate + CoA + H+ | cytosol | 3.1.2.2 | ACOT7 or ACOT2 or BAAT or ACOT4 or ACOT1 or ACOT6 | - Closed in the default model.
MAR00414 | (7Z,10Z,13Z,16Z)-docosatetraenoyl-CoA + H2O → adrenic acid + CoA + H+ | cytosol | 3.1.2.2 | ACOT7 or ACOT2 or BAAT or ACOT4 or ACOT1 or ACOT6 | - Closed in the default model.
MAR00418 | (9Z,12Z,15Z,18Z)-tetracosatetraenoyl-CoA + H2O → (9Z,12Z,15Z,18Z)-TTA + CoA + H+ | cytosol | 3.1.2.2 | ACOT7 or ACOT2 or BAAT or ACOT4 or ACOT1 or ACOT6 | - Closed in the default model.
MAR00422 | (6Z,9Z,12Z,15Z,18Z)-tetracosapentaenoyl-CoA + H2O → (6Z,9Z,12Z,15Z,18Z)-TPA + CoA + H+ | cytosol | 3.1.2.2 | ACOT7 or ACOT2 or BAAT or ACOT4 or ACOT1 or ACOT6 | - Closed in the default model.
MAR00426 | (4Z,7Z,10Z,13Z,16Z)-docosapentaenoyl-CoA + H2O → (4Z,7Z,10Z,13Z,16Z)-DPA + CoA + H+ | cytosol | 3.1.2.2 | ACOT7 or ACOT2 or BAAT or ACOT4 or ACOT1 or ACOT6 | - Closed in the default model.
MAR00430 | (11Z,14Z)-eicosadienoyl-CoA + H2O → (11Z,14Z)-eicosadienoic acid + CoA + H+ | cytosol | 3.1.2.2 | ACOT7 or ACOT2 or BAAT or ACOT4 or ACOT1 or ACOT6 | - Closed in the default model.
MAR00434 | (13Z,16Z)-docosadienoyl-CoA + H2O → (13Z,16Z)-docosadienoic acid + CoA + H+ | cytosol | 3.1.2.2 | ACOT7 or ACOT2 or BAAT or ACOT4 or ACOT1 or ACOT6 | - Closed in the default model.
MAR00438 | 10,13,16-docosatrienoyl-CoA + H2O → 10,13,16-docosatriynoic acid + CoA + H+ | cytosol | 3.1.2.2 | ACOT7 or ACOT2 or BAAT or ACOT4 or ACOT1 or ACOT6 | - Closed in the default model.
MAR03475 | acetyl-CoA + H2O → acetate + CoA + H+ | peroxisome | 3.1.2.27 | ACOT8 | 10092594, 16756494
MAR03477 | formyl-CoA + H2O → CoA + formate + H+ | cytosol | - | - | 9166898

Genes: ACOT7, ACOT2, ACOT9, BAAT, ACOT4, ACOT1, ACOT6, ACOT8

Subsystem: Acyl-CoA hydrolysis